Cysteine Metabolism in Dakarella massiliensis ND3
Subsystem of EMBL GEMs Dakarella massiliensis ND3, a genome-scale metabolic model of Dakarella massiliensis ND3. It holds 11 reactions and 7 genes.
The model file names no subsystems; reactions are grouped by the subsystem or pathway that their identifiers have in BiGG, VMH, KEGG or MetaCyc, so a group may be only a fragment of its pathway.

- Cys-Gly + H2O => L-Cysteine + Glycine in the cytosol. Alanyl aminopeptidase (cys-gly) (EC 3.4.13.18), encoded by WP_022443205.1 or WP_049687351.1.
- O-Acetyl-L-serine + Reduced thioredoxin + Thiosulfate <=> Acetate + L-Cysteine + H+ + Sulfite + Oxidized thioredoxin in the cytosol. Cysteine synthase  Thiosulfate (EC 2.5.1.47, 2.5.1.49, 4.2.99.8), encoded by WP_049686391.1.
- L-Cysteine => L-Alanine + Sulfur in the cytosol. Cysteine desulfurase, encoded by WP_049687351.1.
- ATP + GTP + H2O + Sulfate => Adenosine 5'-phosphosulfate + GDP + Phosphate + Diphosphate in the cytosol. Sulfate adenyltransferase (EC 2.7.7.4), encoded by WP_049686531.1.
- Adenosine 5'-phosphosulfate + ATP => ADP + H+ + 3'-Phosphoadenylyl sulfate in the cytosol. Adenylyl-sulfate kinase (EC 2.7.1.25), encoded by WP_022442866.1.
- 3'-Phosphoadenylyl sulfate + Reduced thioredoxin => 2 H+ + Adenosine 3',5'-bisphosphate + Sulfite + Oxidized thioredoxin in the cytosol. Phosphoadenylyl-sulfate reductase (thioredoxin) (EC 1.8.4.8), encoded by WP_022443656.1.
- H2O + Adenosine 3',5'-bisphosphate => AMP + Phosphate in the cytosol. 3',5'-bisphosphate nucleotidase (EC 3.1.3.7), no gene assigned.
- Acetyl-CoA + L-Serine <=> O-Acetyl-L-serine + CoA in the cytosol. Serine O-acetyltransferase (EC 2.3.1.30), encoded by WP_022444685.1.
- O-Acetyl-L-serine + Hydrogen sulfide => Acetate + L-Cysteine + H+ in the cytosol. Cysteine synthase (EC 2.5.1.65), encoded by WP_049686391.1.
- O-Acetyl-L-serine + Hydrogen sulfide => Acetate + L-Cysteine in the cytosol. Cysteine synthase (EC 2.5.1.47, 2.5.1.65), encoded by WP_049686391.1.
- O-Acetyl-L-serine + Thiosulfate => Acetate + S-Sulfo-L-cysteine in the cytosol. O-acetyl-L-serine sulfhydrylase (EC 2.5.1.47), encoded by WP_049686391.1.